Lactobacillus paracasei subsp. paracasei Lpp126 (Tjmoutinho/Lactobacillus): Glycerolipid metabolism
Organism: Lacticaseibacillus paracasei subsp. paracasei Lpp126
3 reactions and 5 genes.
The model file names no subsystems; reactions are grouped by the subsystem or pathway that their identifiers have in BiGG, VMH, KEGG or MetaCyc, so a group may be only a fragment of its pathway.

1. glycerol:NAD+ 2-oxidoreductase, EC 1.1.1.6
   NAD + Glycerol <-> NADH + H+ + Glycerone  (cytosol)
   Genes: 1256206_._3_._peg_._428 or 1256206_._3_._peg_._428

2. ATP:glycerol 3-phosphotransferase, EC 2.7.1.30
   ATP + Glycerol <-> ADP + H+ + Glycerol-3-phosphate  (cytosol)
   Genes: 1256206_._3_._peg_._1173 or 1256206_._3_._peg_._1953 or 1256206_._3_._peg_._842

3. Glycerol:NAD+ oxidoreductase, EC 1.1.1.-, 1.1.1.1, 1.1.1.21
   NAD + Glycerol <-> NADH + H+ + D-Glyceraldehyde  (cytosol)
   Genes: 1256206_._3_._peg_._234